One subsystem of Lactobacillus crispatus ST1 (Tjmoutinho/Lactobacillus), a genome-scale metabolic model of Lactobacillus crispatus ST1: 12 reactions and 9 genes.
The model file names no subsystems; reactions are grouped by the subsystem or pathway that their identifiers have in BiGG, VMH, KEGG or MetaCyc, so a group may be only a fragment of its pathway.

- CDPparatose ⇌ CDPtyvelose in the cytosol. CDP-3,6-dideoxy-D-glucose 2-epimerase (EC 5.1.3.10), encoded by 748671_._3_._peg_._603.
- H2O + N-Acetyl-D-glucosamine 6-phosphate ⇌ Acetate + D-Glucosamine phosphate in the cytosol. N-Acetyl-D-glucosamine-6-phosphate amidohydrolase (EC 3.5.1.25), encoded by 748671_._3_._peg_._126.
- H2O + D-Glucosamine phosphate → NH3 + D-fructose-6-phosphate in the cytosol. D-glucosamine-6-phosphate aminohydrolase (ketol isomerizing) (EC 3.5.99.6), encoded by 748671_._3_._peg_._1949.
- D-Glucosamine1-phosphate ⇌ D-Glucosamine phosphate in the cytosol. D-Glucosamine 1-phosphate 1,6-phosphomutase (EC 5.4.2.10), encoded by 748671_._3_._peg_._700.
- NADP + UDP-MurNAc ⇌ NADPH + H+ + UDP-N-acetylglucosamine enolpyruvate in the cytosol. UDP-N-acetylmuramate:NADP+ oxidoreductase (EC 1.1.1.158, 1.3.1.98), encoded by 748671_._3_._peg_._693.
- UDP-N-acetylglucosamine + Phosphoenolpyruvate ⇌ Phosphate + UDP-N-acetylglucosamine enolpyruvate in the cytosol. Phosphoenolpyruvate:UDP-N-acetyl-D-glucosamine 1-carboxyvinyl-transferase (EC 2.5.1.7), encoded by 748671_._3_._peg_._224.
- Acetyl-CoA + D-Glucosamine1-phosphate → CoA + H+ + N-Acetyl-D-glucosamine1-phosphate in the cytosol. Acetyl-CoA:D-glucosamine-1-phosphate N-acetyltransferase (EC 2.3.1.157), encoded by 748671_._3_._peg_._214 and 748671_._3_._peg_._214.
- UTP + N-Acetyl-D-glucosamine1-phosphate ⇌ PPi + UDP-N-acetylglucosamine in the cytosol. UTP:N-acetyl-alpha-D-glucosamine-1-phosphate uridylyltransferase (EC 2.7.7.23), encoded by 748671_._3_._peg_._214 and 748671_._3_._peg_._214.
- H2O + UDP-N-acetylglucosamine → UDP + N-Acetyl-D-mannosamine in the cytosol. UDP-N-acetyl-D-glucosamine 2-epimerase (EC 3.2.1.183, 5.1.3.14), encoded by 748671_._3_._peg_._603.
- UDP-N-acetylglucosamine ⇌ UDP-N-acetyl-D-galactosamine in the cytosol. UDP-N-acetyl-D-glucosamine 4-epimerase (EC 5.1.3.2, 5.1.3.7), encoded by 748671_._3_._peg_._1392.
- UDP-N-acetylglucosamine ⇌ UDP-N-acetyl-D-mannosamine in the cytosol. UDP-N-acetyl-D-glucosamine 2-epimerase (EC 5.1.3.14), encoded by 748671_._3_._peg_._603.
- ATP + D-Galacturonate ⇌ ADP + H+ + D-Galacturonate 1-phosphate in the cytosol. ATP:D-galacturonate 1-phosphotransferase (EC 2.7.1.44), encoded by 748671_._3_._peg_._563.

Subsystem: Amino sugar and nucleotide sugar metabolism